Cardiolipin Biosynthesis CL(i-15:0/17:0/19:0/i-21:0) (SMP0237654)

Organism: Homo sapiens
Category: Metabolite Pathway / Metabolic

Summary:
Cardiolipin (CL) is an important component of the inner mitochondrial membrane where it constitutes about 20% of the total lipid composition. It is essential for the optimal function of numerous enzymes that are involved in mitochondrial energy metabolism (Wikipedia). Cardiolipin biosynthesis occurs mainly in the mitochondria, but there also exists an alternative synthesis route for CDP-diacylglycerol that takes place in the endoplasmic reticulum. This second route may supplement this pathway. All membrane-localized enzymes are coloured dark green in the image. First, dihydroxyacetone phosphate (or glycerone phosphate) from glycolysis is used by the cytosolic enzyme glycerol-3-phosphate dehydrogenase [NAD(+)] to synthesize sn-glycerol 3-phosphate. Second, the mitochondrial outer membrane enzyme glycerol-3-phosphate acyltransferase esterifies an acyl-group to the sn-1 position of sn-glycerol 3-phosphate to form 1-acyl-sn-glycerol 3-phosphate (lysophosphatidic acid or LPA). Third, the enzyme 1-acyl-sn-glycerol-3-phosphate acyltransferase converts LPA into phosphatidic acid (PA or 1,2-diacyl-sn-glycerol 3-phosphate) by esterifying an acyl-group to the sn-2 position of the glycerol backbone. PA is then transferred to the inner mitochondrial membrane to continue cardiolipin synthesis. Fourth, magnesium-dependent phosphatidate cytidylyltransferase catalyzes the conversion of PA into CDP-diacylglycerol. Fifth, CDP-diacylglycerol--glycerol-3-phosphate 3-phosphatidyltransferase synthesizes phosphatidylglycerophosphate (PGP). Sixth, phosphatidylglycerophosphatase and protein-tyrosine phosphatase dephosphorylates PGP to form phosphatidylglycerol (PG). Last, cardiolipin synthase catalyzes the synthesis of cardiolipin by transferring a phosphatidyl group from a second CDP-diacylglycerol to PG. It requires a divalent metal cation cofactor.

Reactions among these elements:
1. Dihydroxyacetone phosphate + NADH => Glycerol 3-phosphate + NAD; catalysed by Glycerol-3-phosphate dehydrogenase [NAD(+)], cytoplasmic (GPD1)
2. Isopentadecanoyl-CoA + Glycerol 3-phosphate => Coenzyme A + LysoPA(i-15:0/0:0); catalysed by Glycerol-3-phosphate acyltransferase

Proteins:
Glycerol-3-phosphate dehydrogenase [NAD(+)], cytoplasmic (GPD1, P21695); 1-Acyl-sn-glycerol-3-phosphate acyltransferase epsilon (AGPAT5, Q9NUQ2); Phosphatidate cytidylyltransferase 2 (CDS2, O95674); CDP-diacylglycerol--glycerol-3-phosphate 3-phosphatidyltransferase, mitochondrial (PGS1, Q32NB8); Phosphatidylglycerophosphatase and protein-tyrosine phosphatase 1 (PTPMT1, Q8WUK0); Cardiolipin synthase (CRLS1, Q9UJA2); Glycerol-3-phosphate acyltransferase

Genes in the diagram:
GPAM

Metabolites:
Coenzyme A; Cytidine monophosphate; Cytidine triphosphate; Dihydroxyacetone phosphate; Glycerol 3-phosphate; Heptadecanoyl-CoA; Hydrogen Ion; Isopentadecanoyl-CoA; LysoPA(i-15:0/0:0); NAD; NADH; PG(16:0/16:0); Phosphate; Pyrophosphate; Water

References:
PMID 16678169, PMID 21173190, PMID 22409430, PMID 18238778, PMID 16460752, PMID 24549054, PMID 7772607, PMID 14702039, PMID 17974005